Carbohydrates and related molecules in Corynebacterium variabile DSM 44702
Subsystem of EMBL GEMs Corynebacterium variabile DSM 44702, a genome-scale metabolic model of Corynebacterium variabile DSM 44702. It holds 4 reactions and 1 gene.
The model file names no subsystems; reactions are grouped by the subsystem or pathway that their identifiers have in BiGG, VMH, KEGG or MetaCyc, so a group may be only a fragment of its pathway.

reaction | equation | compartment | EC | gene rule | PMID
Aldehyde dehydrogenase  propanal  NAD | H2O + NAD+ + Propanal => 2 H+ + NADH + Propionate (n-C3:0) | cytosol | - | WP_014009482.1 | -
Aldehyde dehydrogenase  aminoacetaldehyde  NAD | H2O + NAD+ + Aminoacetaldehyde => Glycine + H+ + NADH | cytosol | - | WP_014009482.1 | -
Aldehyde dehydrogenase  hexanal  NAD | H2O + NAD+ + Hexanal => 2 H+ + Hexanoate (n-C6:0) + NADH | cytosol | 1.2.1.3, 1.2.1.36, 1.2.1.48 | WP_014009482.1 | -
B phosphoglucomutase | Beta D glucose 6 phosphate <=> Beta D Glucose 1 phosphate | cytosol | 5.4.2.6 | - | -